glucosinolate biosynthesis from pentahomomethionine in Treponema bryantii NK4A124
Subsystem of Treponema_bryantii_NK4A124_[TrebryNK4A124_FD]-draft (thh32/MiMiC2), a genome-scale metabolic model of Treponema bryantii NK4A124. It holds 7 reactions and 3 genes.

- H2O + L-Cysteine → H+ + Pyruvate + NH3 + H2S in the cytosol. L-Cysteine hydrogen-sulfide-lyase (deaminating; pyruvate-forming) (EC 4.4.1.1, 4.2.1.15), encoded by scaffold00004_261144_259882 or scaffold00008_64523_63450 or scaffold00008_61038_59866.
- H2O + L-Cystine ⇌ Pyruvate + NH3 + Thiocysteine in the cytosol. L-Cystine L-Cysteine-lyase (deaminating) (EC 4.4.1.1, 4.2.1.15), encoded by scaffold00004_261144_259882 or scaffold00008_64523_63450 or scaffold00008_61038_59866.
- H2O + Cystathionine → Pyruvate + NH3 + Homocysteine in the cytosol. Cystathionine L-homocysteine-lyase (deaminating) (EC 4.4.1.13, 4.4.1.6, 4.4.1.8), encoded by scaffold00008_61038_59866.
- H2O + Selenocystathionine → Pyruvate + NH3 + Selenohomocysteine in the cytosol. Selenocystathionine L-homocysteine-lyase (deaminating) (EC 4.4.1.13, 4.4.1.6, 4.4.1.8), encoded by scaffold00008_61038_59866.
- H+ + H2O + S-Alkyl-L-cysteine → Pyruvate + NH3 + Alkyl thiol in the cytosol. S-Alkyl-L-cysteine alkylthiol-lyase (deaminating) (EC 4.4.1.13, 4.4.1.6, 4.4.1.8), encoded by scaffold00008_61038_59866.
- H+ + H2O + S-Aryl-L-cysteine → Pyruvate + NH3 + RSH in the cytosol. RS-CH2-CH(NH3+)COO- thiol-lyase (deaminating) (EC 4.4.1.13, 4.4.1.6, 4.4.1.8), encoded by scaffold00008_61038_59866.
- H2O + (2R)-2-azaniumyl-4-{[(2R)-2-azaniumyl-2-carboxylatoethyl]sulfanyl}butanoate → Pyruvate + NH3 + Homocysteine in the cytosol. L-cystathionine L-homocysteine-lyase (deaminating; pyruvate-forming) (EC 4.4.1.13, 4.4.1.6, 4.4.1.8), encoded by scaffold00008_61038_59866.

Genes: scaffold00004_261144_259882, scaffold00008_64523_63450, scaffold00008_61038_59866